Amino acids and related molecules in Clostridium hiranonis DSM 13275
Subsystem of EMBL GEMs Clostridium hiranonis DSM 13275, a genome-scale metabolic model of Clostridium hiranonis DSM 13275. It holds 6 reactions and 2 genes.
The model file names no subsystems; reactions are grouped by the subsystem or pathway that their identifiers have in BiGG, VMH, KEGG or MetaCyc, so a group may be only a fragment of its pathway.

1. Dihydroxy acid dehydratase  2 3 dihydroxy 3 methylpentanoate
   (R)-2,3-Dihydroxy-3-methylpentanoate => H2O + R 2 Oxo 3 methylpentanoate  (cytosol)
   Genes: ilvD

2. Isoleucine dehydrogenase, EC 1.4.1.20, 1.4.1.9
   H2O + L-Isoleucine + NAD+ <=> H+ + NADH + Ammonium + R 2 Oxo 3 methylpentanoate  (cytosol)

3. Ornithine transacetylase, EC 2.3.1.35
   N2-Acetyl-L-ornithine + L-Glutamate <=> N-Acetyl-L-glutamate + L Ornithine  (cytosol)

4. PSP D, EC 3.1.3.3
   H2O + D-O-Phosphoserine => Phosphate + D-Serine  (cytosol)

5. L methionine S oxide reductase  trdrd, EC 1.8.4.13, 1.8.4.14
   Reduced thioredoxin + L Methionine S oxide => H2O + L-Methionine + Oxidized thioredoxin  (cytosol)
   Genes: msrA

6. L methionine S oxide reductase  H2O2
   Hydrogen peroxide + L-Methionine => H2O + L Methionine S oxide  (cytosol)
   Genes: msrA

Genes: ilvD, msrA